NT5026 (franciscozorrilla/melanie_screen_GEMs): Valine, leucine and isoleucine degradation
Organism: an organism or community that the file does not name
6 reactions and 6 genes.
The model file names no subsystems; reactions are grouped by the subsystem or pathway that their identifiers have in BiGG, VMH, KEGG or MetaCyc, so a group may be only a fragment of its pathway.

1. 2 Methylprop 2 enoyl CoA  2 Methylbut 2 enoyl CoA (ECOAH9ir), EC 4.2.1.17
   H2O + Trans-2-Methylbut-2-enoyl-CoA <-> (S)-3-Hydroxy-2-methylbutyryl-CoA  (cytosol)
   Genes: NZ_CP022464_2_4485

2. 3 hydroxyacyl CoA dehydrogenase  2 Methylacetoacetyl CoA (HACD9), EC 1.1.1.35
   NAD+ + (S)-3-Hydroxy-2-methylbutyryl-CoA <-> H+ + NADH + 2-Methyl-3-acetoacetyl-CoA  (cytosol)

3. 2-Methylacetyl-CoA thiolase (MACCOAT), EC 2.3.1.9
   CoA + 2-Methyl-3-acetoacetyl-CoA -> Acetyl-CoA + Propanoyl-CoA  (cytosol)
   Genes: NZ_CP022464_2_4852

4. 2-oxoisovalerate dehydrogenase (acylating; 4-methyl-2-oxopentaoate) (OIVD1r), EC 1.2.1.25
   4-Methyl-2-oxopentanoate + CoA + NAD+ -> CO2 + NADH + Isovaleryl-CoA  (cytosol)
   Genes: NZ_CP022464_2_3295 or NZ_CP022464_2_985 or NZ_CP022464_2_989 or (NZ_CP022464_2_2087 and NZ_CP022464_2_985)

5. 2-oxoisovalerate dehydrogenase (acylating; 3-methyl-2-oxobutanoate) (OIVD2), EC 1.2.1.25
   3-Methyl-2-oxobutanoate + CoA + NAD+ -> CO2 + NADH + Isobutyryl-CoA  (cytosol)
   Genes: NZ_CP022464_2_3295 or NZ_CP022464_2_985 or NZ_CP022464_2_989 or (NZ_CP022464_2_2087 and NZ_CP022464_2_985)

6. 2-oxoisovalerate dehydrogenase (acylating; 3-methyl-2-oxopentanoate) (OIVD3), EC 1.2.1.25
   (S)-3-Methyl-2-oxopentanoate + CoA + NAD+ -> CO2 + NADH + 2-Methylbutanoyl-CoA  (cytosol)
   Genes: NZ_CP022464_2_3295 or NZ_CP022464_2_985 or NZ_CP022464_2_989 or (NZ_CP022464_2_2087 and NZ_CP022464_2_985)

Genes: NZ_CP022464_2_4485, NZ_CP022464_2_4852, NZ_CP022464_2_3295, NZ_CP022464_2_985, NZ_CP022464_2_989, NZ_CP022464_2_2087